One subsystem of output_orthofinder_from_HS (PaulineGHG/aucomana), a genome-scale metabolic model of an organism or community that the file does not name: 5 reactions and 4 genes.

1. glucose-6-phosphate isomerase
   D-glucopyranose 6-phosphate ⇌ β-D-fructofuranose 6-phosphate  (cytosol)
   Genes: SF4180

2. glutamine-fructose-6-phosphate transaminase (isomerizing)
   β-D-fructofuranose 6-phosphate + L-glutamine ⇌ D-glucosamine 6-phosphate + L-glutamate  (cytosol)
   Genes: SF3809

3. phosphoglucosamine mutase
   D-glucosamine 6-phosphate ⇌ α-D-glucosamine 1-phosphate  (cytosol)
   Genes: SF3216

4. UDP-N-acetylglucosamine diphosphorylase/glucosamine-1-phosphate N-acetyltransferase
   acetyl-CoA + α-D-glucosamine 1-phosphate → N-acetyl-α-D-glucosamine 1-phosphate + coenzyme A + H+  (cytosol)
   Genes: SF3810

5. UDP-N-acetylglucosamine diphosphorylase/glucosamine-1-phosphate N-acetyltransferase
   UTP + H+ + N-acetyl-α-D-glucosamine 1-phosphate → UDP-N-acetyl-α-D-glucosamine + diphosphate  (cytosol)
   Genes: SF3810

Genes: SF3810, SF3216, SF3809, SF4180

Subsystem: UDP-N-acetyl-D-glucosamine biosynthesis I